One subsystem of Lactobacillus sakei strain RI-409 (Tjmoutinho/Lactobacillus), a genome-scale metabolic model of Latilactobacillus sakei: 10 reactions and 9 genes.
The model file names no subsystems; reactions are grouped by the subsystem or pathway that their identifiers have in BiGG, VMH, KEGG or MetaCyc, so a group may be only a fragment of its pathway.

- ATP + 4--cytidine5-diphospho-2-C-methyl-D-erythritol <=> ADP + H+ + 2-phospho-4--cytidine5-diphospho-2-C-methyl-D-erythritol in the cytosol. ATP:4-(Cytidine 5'-diphospho)-2-C-methyl-D-erythritol 2-phosphotransferase (EC 2.7.1.148), encoded by 1599__SBML_DOT'SBML_DOT__peg_._772.
- ATP + Mevalonic acid <=> ADP + H+ + 5-phosphomevalonate in the cytosol. ATP:(R)-mevalonate 5-phosphotransferase (EC 2.7.1.36), encoded by 1599__SBML_DOT'SBML_DOT__peg_._323 or 1599__SBML_DOT'SBML_DOT__peg_._870.
- ATP + H+ + 5-phosphomevalonate <=> ADP + 5-diphosphomevalonate in the cytosol. ATP:(R)-5-phosphomevalonate phosphotransferase (EC 2.7.4.2), encoded by 1599__SBML_DOT'SBML_DOT__peg_._321.
- ATP + 5-diphosphomevalonate => ADP + Phosphate + CO2 + Isopentenyldiphosphate in the cytosol. ATP:(R)-5-diphosphomevalonate carboxy-lyase (adding ATP; isopentenyl-diphosphate-forming) (EC 4.1.1.33), encoded by 1599__SBML_DOT'SBML_DOT__peg_._322.
- Isopentenyldiphosphate <=> DMAPP in the cytosol. Isopentenyl-diphosphate delta3-delta2-isomerase (EC 5.3.3.2), encoded by 1599__SBML_DOT'SBML_DOT__peg_._320.
- Isopentenyldiphosphate + DMAPP => PPi + H+ + Geranyldiphosphate in the cytosol. Dimethylallyl-diphosphate:isopentenyl-diphosphate (EC 2.5.1.1), encoded by 1599__SBML_DOT'SBML_DOT__peg_._1971.
- Isopentenyldiphosphate + Geranyldiphosphate => PPi + H+ + Farnesyldiphosphate in the cytosol. Geranyl-diphosphate:isopentenyl-diphosphate geranyltrans-transferase (EC 2.5.1.10), encoded by 1599__SBML_DOT'SBML_DOT__peg_._1971 or 1599__SBML_DOT'SBML_DOT__peg_._1971.
- 8 Isopentenyldiphosphate + Farnesyldiphosphate <=> 8 PPi + 8 H+ + Bactoprenyl diphosphate in the cytosol. Undecaprenyl diphosphate synthase (EC 2.5.1.31), encoded by 1599__SBML_DOT'SBML_DOT__peg_._1558.
- 3 Isopentenyldiphosphate + Farnesyldiphosphate => 3 PPi + 3 H+ + all-trans-Hexaprenyl diphosphate in the cytosol. (2E,6E)-farnesyl-diphosphate:isopentenyl-diphosphate farnesyltranstransferase (adding 3 isopentenyl units) (EC 2.5.1.83), no gene assigned.
- 2 NAD + CoA + Mevalonic acid <=> 2 NADH + 2 H+ + HMG-CoA in the cytosol. (R)-Mevalonate:NAD+ oxidoreductase (CoA-acetylating) (EC 1.1.1.88), encoded by 1599__SBML_DOT'SBML_DOT__peg_._171.

Genes: 1599__SBML_DOT'SBML_DOT__peg_._320, 1599__SBML_DOT'SBML_DOT__peg_._772, 1599__SBML_DOT'SBML_DOT__peg_._322, 1599__SBML_DOT'SBML_DOT__peg_._323, 1599__SBML_DOT'SBML_DOT__peg_._870, 1599__SBML_DOT'SBML_DOT__peg_._171, 1599__SBML_DOT'SBML_DOT__peg_._1971, 1599__SBML_DOT'SBML_DOT__peg_._321, 1599__SBML_DOT'SBML_DOT__peg_._1558

Subsystem: Terpenoid backbone biosynthesis